# Microbial metabolism in diverse environments - Marinomonas sp. MWYL1 (part 3 of 3)
KEGG pathway mmw01120
Organism: Marinomonas sp. MWYL1 (Prokaryotes > Bacteria > other Gammaproteobacteria > Marinomonas)
The steps and any description are KEGG's general ones. This genome's genes are matched to them by orthology.

Further reactions:
- Pyridoxine <=> Pyridoxal. Pyridoxine + Oxygen <=> Pyridoxal + Hydrogen peroxide (R01711, EC 1.4.3.5). Catalysed by pyridoxamine 5'-phosphate oxidase: Mmwyl1_2993.
- L-Homoserine <=> O-Phospho-L-homoserine. ATP + L-Homoserine <=> ADP + O-Phospho-L-homoserine (R01771, EC 2.7.1.39). Catalysed by homoserine kinase type II: Mmwyl1_0284.
- O-Phospho-L-homoserine <=> L-Threonine. O-Phospho-L-homoserine + H2O <=> L-Threonine + Orthophosphate (R01466, EC 4.2.3.1). Catalysed by threonine synthase: Mmwyl1_3764.
- L-Threonine <=> Glycine. L-Threonine <=> Glycine + Acetaldehyde (R00751, EC 4.1.2.48). Catalysed by threonine aldolase: Mmwyl1_1844.
- L-Homoserine <=> L-Aspartate 4-semialdehyde. L-Homoserine + NAD+ <=> L-Aspartate 4-semialdehyde + NADH + H+ (R01773, EC 1.1.1.3). Catalysed by homoserine dehydrogenase: Mmwyl1_3765.
- L-Homoserine <=> L-Aspartate 4-semialdehyde. L-Homoserine + NADP+ <=> L-Aspartate 4-semialdehyde + NADPH + H+ (R01775, EC 1.1.1.3). Catalysed by homoserine dehydrogenase: Mmwyl1_3765.
- L-Homoserine <=> O-Succinyl-L-homoserine. Succinyl-CoA + L-Homoserine <=> CoA + O-Succinyl-L-homoserine (R01777, EC 2.3.1.46). Catalysed by homoserine O-acetyltransferase/O-succinyltransferase: Mmwyl1_4332.
- Pectin <=> Pectate. Pectin + n H2O <=> n Methanol + Pectate (R02362, EC 3.1.1.11). Catalysed by pectinesterase: Mmwyl1_0740.
- Pectate <=> 4-(4-Deoxy-alpha-D-gluc-4-enuronosyl)-D-galacturonate. Pectate <=> 4-(4-Deoxy-alpha-D-gluc-4-enuronosyl)-D-galacturonate + Pectate (R02361, EC 4.2.2.2). Catalysed by pectate lyase: Mmwyl1_0132, Mmwyl1_2362.
- 4-(4-Deoxy-alpha-D-gluc-4-enuronosyl)-D-galacturonate <=> 5-Dehydro-4-deoxy-D-glucuronate. 4-(4-Deoxy-alpha-D-gluc-4-enuronosyl)-D-galacturonate <=> 2 5-Dehydro-4-deoxy-D-glucuronate (R04382, EC 4.2.2.6). Catalysed by oligogalacturonide lyase: Mmwyl1_0773.
- 2,4-Diketo-3-deoxy-L-fuconate <=> (S)-Lactate. 2,4-Diketo-3-deoxy-L-fuconate + H2O <=> (S)-Lactate + Pyruvate (R10691, EC 3.7.1.26). Catalysed by 2,4-didehydro-3-deoxy-L-rhamnonate hydrolase: Mmwyl1_0866.
- D-Mannonate <=> D-Fructuronate. D-Mannonate + NAD+ <=> D-Fructuronate + NADH + H+ (R02454, EC 1.1.1.57). Catalysed by fructuronate reductase: Mmwyl1_2779.
- 4-Hydroxyphenylacetate <=> 3,4-Dihydroxyphenylacetate. 4-Hydroxyphenylacetate + Oxygen + NADH + H+ <=> 3,4-Dihydroxyphenylacetate + NAD+ + H2O (R02698, EC 1.14.14.9). Catalysed by 4-hydroxyphenylacetate 3-monooxygenase: Mmwyl1_3188.
- N-Succinyl-LL-2,6-diaminoheptanedioate <=> LL-2,6-Diaminoheptanedioate. N-Succinyl-LL-2,6-diaminoheptanedioate + H2O <=> Succinate + LL-2,6-Diaminoheptanedioate (R02734, EC 3.5.1.18). Catalysed by succinyl-diaminopimelate desuccinylase: Mmwyl1_1266.
- LL-2,6-Diaminoheptanedioate <=> meso-2,6-Diaminoheptanedioate (R02735, EC 5.1.1.7). Catalysed by diaminopimelate epimerase: Mmwyl1_0680, Mmwyl1_3587.
- meso-2,6-Diaminoheptanedioate <=> L-Lysine. meso-2,6-Diaminoheptanedioate <=> L-Lysine + CO2 (R00451, EC 4.1.1.20). Catalysed by diaminopimelate decarboxylase: Mmwyl1_2002, Mmwyl1_3588.
- Vanillate <=> 3,4-Dihydroxybenzoate. Vanillate + Oxygen + NADH + H+ <=> 3,4-Dihydroxybenzoate + NAD+ + H2O + Formaldehyde (R05274, EC 1.14.13.82). Catalysed by vanillate monooxygenase: Mmwyl1_1296; vanillate monooxygenase ferredoxin subunit: Mmwyl1_1297.
- L-Fuculose 1-phosphate <=> (S)-Lactaldehyde + Glycerone phosphate. L-Fuculose 1-phosphate <=> Glycerone phosphate + (S)-Lactaldehyde (R02262, EC 4.1.2.17). Catalysed by L-fuculose-phosphate aldolase: Mmwyl1_4174, Mmwyl1_4438.
- 2-Carboxy-2,5-dihydro-5-oxofuran-2-acetate <=> 2-Oxo-2,3-dihydrofuran-5-acetate. 2-Carboxy-2,5-dihydro-5-oxofuran-2-acetate <=> 2-Oxo-2,3-dihydrofuran-5-acetate + CO2 (R03470, EC 4.1.1.44). Catalysed by 4-carboxymuconolactone decarboxylase: Mmwyl1_1479, Mmwyl1_2482.
- 3-Hydroxy-3-(4-methylpent-3-en-1-yl)glutaryl-CoA <=> 7-Methyl-3-oxo-6-octenoyl-CoA. 3-Hydroxy-3-(4-methylpent-3-en-1-yl)glutaryl-CoA <=> 7-Methyl-3-oxo-6-octenoyl-CoA + Acetate (R08090, EC 4.1.3.4). Catalysed by hydroxymethylglutaryl-CoA lyase: Mmwyl1_1472.
- 7-Methyl-3-oxo-6-octenoyl-CoA <=> 5-Methylhex-4-enoyl-CoA + Acetyl-CoA. 7-Methyl-3-oxo-6-octenoyl-CoA + CoA <=> 5-Methylhex-4-enoyl-CoA + Acetyl-CoA (R08091, EC 2.3.1.16). Catalysed by acetyl-CoA acyltransferase: Mmwyl1_1579, Mmwyl1_3021.
- (2E)-5-Methylhexa-2,4-dienoyl-CoA <=> 3-Hydroxy-5-methylhex-4-enoyl-CoA. (2E)-5-Methylhexa-2,4-dienoyl-CoA + H2O <=> 3-Hydroxy-5-methylhex-4-enoyl-CoA (R08093, EC 4.2.1.17). Catalysed by enoyl-CoA hydratase: Mmwyl1_3101; 3-hydroxyacyl-CoA dehydrogenase / enoyl-CoA hydratase / 3-hydroxybutyryl-CoA epimerase / enoyl-CoA isomerase: Mmwyl1_1578.
- 3-Hydroxy-5-methylhex-4-enoyl-CoA <=> 5-Methyl-3-oxo-4-hexenoyl-CoA. 3-Hydroxy-5-methylhex-4-enoyl-CoA + NAD+ <=> 5-Methyl-3-oxo-4-hexenoyl-CoA + NADH + H+ (R08094, EC 1.1.1.35). Catalysed by 3-hydroxyacyl-CoA dehydrogenase / enoyl-CoA hydratase / 3-hydroxybutyryl-CoA epimerase / enoyl-CoA isomerase: Mmwyl1_1578.
- 5-Methyl-3-oxo-4-hexenoyl-CoA <=> 3-Methylcrotonyl-CoA. 5-Methyl-3-oxo-4-hexenoyl-CoA + CoA <=> 3-Methylcrotonyl-CoA + Acetyl-CoA (R08095, EC 2.3.1.16). Catalysed by acetyl-CoA acyltransferase: Mmwyl1_1579, Mmwyl1_3021.
- 2-Chloromaleylacetate <=> 2-Maleylacetate. 2-Chloromaleylacetate + NADH <=> 2-Maleylacetate + NAD+ + Cl- (R05355, EC 1.3.1.32). Catalysed by maleylacetate reductase: Mmwyl1_1418.
- O-Phospho-L-serine <=> 3-Phosphonooxypyruvate. O-Phospho-L-serine + 2-Oxoglutarate <=> 3-Phosphonooxypyruvate + L-Glutamate (R04173, EC 2.6.1.52). Catalysed by phosphoserine aminotransferase: Mmwyl1_2859.
- 2,3,4,5-Tetrahydrodipicolinate <=> (2S,4S)-4-Hydroxy-2,3,4,5-tetrahydrodipicolinate. 2,3,4,5-Tetrahydrodipicolinate + NAD+ + H2O <=> (2S,4S)-4-Hydroxy-2,3,4,5-tetrahydrodipicolinate + NADH + H+ (R04198, EC 1.17.1.8). Catalysed by 4-hydroxy-tetrahydrodipicolinate reductase: Mmwyl1_1150.
- 2,3,4,5-Tetrahydrodipicolinate <=> (2S,4S)-4-Hydroxy-2,3,4,5-tetrahydrodipicolinate. 2,3,4,5-Tetrahydrodipicolinate + NADP+ + H2O <=> (2S,4S)-4-Hydroxy-2,3,4,5-tetrahydrodipicolinate + NADPH + H+ (R04199, EC 1.17.1.8). Catalysed by 4-hydroxy-tetrahydrodipicolinate reductase: Mmwyl1_1150.
- 3-Chloro-cis,cis-muconate <=> Protoanemonin. 3-Chloro-cis,cis-muconate <=> Protoanemonin + Hydrochloric acid + CO2 (R05390, EC 5.5.1.1). Catalysed by muconate cycloisomerase: Mmwyl1_3042.
- Protoanemonin <=> cis-Acetylacrylate. Protoanemonin + H2O <=> cis-Acetylacrylate (R05510, EC 3.1.1.45). Catalysed by carboxymethylenebutenolidase: Mmwyl1_2467.
- 2-Hydroxy-2-hydropyrone-4,6-dicarboxylate <=> 2-Pyrone-4,6-dicarboxylate. 2-Hydroxy-2-hydropyrone-4,6-dicarboxylate + NAD+ <=> 2-Pyrone-4,6-dicarboxylate + NADH + H+ (R04278, EC 1.1.1.312). Catalysed by 2-hydroxy-4-carboxymuconate semialdehyde hemiacetal dehydrogenase: Mmwyl1_3923.
- 2-Pyrone-4,6-dicarboxylate <=> (1E)-4-Oxobut-1-ene-1,2,4-tricarboxylate. 2-Pyrone-4,6-dicarboxylate + H2O <=> (1E)-4-Oxobut-1-ene-1,2,4-tricarboxylate (R04277, EC 3.1.1.57). Catalysed by 2-pyrone-4,6-dicarboxylate lactonase: Mmwyl1_3940.
- 2-Hydroxy-2-hydropyrone-4,6-dicarboxylate <=> 2-Pyrone-4,6-dicarboxylate. 2-Hydroxy-2-hydropyrone-4,6-dicarboxylate + NADP+ <=> 2-Pyrone-4,6-dicarboxylate + NADPH + H+ (R04279, EC 1.1.1.312). Catalysed by 2-hydroxy-4-carboxymuconate semialdehyde hemiacetal dehydrogenase: Mmwyl1_3923.
- 2-Bromomaleylacetate <=> 2-Maleylacetate. 2-Bromomaleylacetate + NADH + H+ <=> 2-Maleylacetate + NAD+ + Bromide (R07781, EC 1.3.1.32). Catalysed by maleylacetate reductase: Mmwyl1_1418.
- 2,3,4,5-Tetrahydrodipicolinate <=> N-Succinyl-2-L-amino-6-oxoheptanedioate. Succinyl-CoA + 2,3,4,5-Tetrahydrodipicolinate + H2O <=> CoA + N-Succinyl-2-L-amino-6-oxoheptanedioate (R04365, EC 2.3.1.117). Catalysed by 2,3,4,5-tetrahydropyridine-2,6-dicarboxylate N-succinyltransferase: Mmwyl1_1268.
- N-Succinyl-LL-2,6-diaminoheptanedioate <=> N-Succinyl-2-L-amino-6-oxoheptanedioate. N-Succinyl-LL-2,6-diaminoheptanedioate + 2-Oxoglutarate <=> N-Succinyl-2-L-amino-6-oxoheptanedioate + L-Glutamate (R04475, EC 2.6.1.17). Catalysed by N-succinyldiaminopimelate aminotransferase: Mmwyl1_1269.
- 4-Carboxy-4-hydroxy-2-oxoadipate <=> (1E,3E)-4-Hydroxybuta-1,3-diene-1,2,4-tricarboxylate. 4-Carboxy-4-hydroxy-2-oxoadipate <=> (1E)-4-Oxobut-1-ene-1,2,4-tricarboxylate + H2O (R04478, EC 4.2.1.83). Catalysed by 4-oxalmesaconate hydratase: Mmwyl1_3943.
- (1E,3E)-4-Hydroxybuta-1,3-diene-1,2,4-tricarboxylate <=> (1E)-4-Oxobut-1-ene-1,2,4-tricarboxylate. (1E)-4-Oxobut-1-ene-1,2,4-tricarboxylate <=> (1E,3E)-4-Hydroxybuta-1,3-diene-1,2,4-tricarboxylate (R07839, EC 5.3.2.8). Catalysed by 4-oxalomesaconate tautomerase: Mmwyl1_3941.
- cis-4-Carboxymethylenebut-2-en-4-olide <=> 2-Maleylacetate. cis-4-Carboxymethylenebut-2-en-4-olide + H2O <=> 2-Maleylacetate (R03893, EC 3.1.1.45). Catalysed by carboxymethylenebutenolidase: Mmwyl1_2467.
- Chloroacetaldehyde <=> Chloroacetic acid. Chloroacetaldehyde + NAD+ + H2O <=> Chloroacetic acid + NADH + H+ (R05286, EC 1.2.1.3). Catalysed by aldehyde dehydrogenase (NAD+): Mmwyl1_3077, Mmwyl1_4166.
- Chloroacetic acid <=> Glycolate. Chloroacetic acid + H2O <=> Glycolate + Hydrochloric acid (R05287, EC 3.8.1.2). Catalysed by 2-haloacid dehalogenase: Mmwyl1_3076.
- 4-Methylmuconolactone <=> 3-Methyl-cis,cis-hexadienedioate (R05300, EC 5.5.1.1). Catalysed by muconate cycloisomerase: Mmwyl1_3042.
- trans-3-Chloro-2-propene-1-ol <=> trans-3-Chloroallyl aldehyde. trans-3-Chloro-2-propene-1-ol + NAD+ <=> trans-3-Chloroallyl aldehyde + NADH + H+ (R05233, EC 1.1.1.1). Catalysed by S-(hydroxymethyl)glutathione dehydrogenase / alcohol dehydrogenase: Mmwyl1_3680; alcohol dehydrogenase, propanol-preferring: Mmwyl1_0234, Mmwyl1_0237, Mmwyl1_1967.
- trans-3-Chloroallyl aldehyde <=> trans-3-Chloroacrylic acid. trans-3-Chloroallyl aldehyde + H2O <=> trans-3-Chloroacrylic acid + 2 H+ (R05237, EC 1.2.1.3). Catalysed by aldehyde dehydrogenase (NAD+): Mmwyl1_3077, Mmwyl1_4166.
- cis-3-Chloro-2-propene-1-ol <=> cis-3-Chloroallyl aldehyde. cis-3-Chloro-2-propene-1-ol + NAD+ <=> cis-3-Chloroallyl aldehyde + NADH + H+ (R05234, EC 1.1.1.1). Catalysed by S-(hydroxymethyl)glutathione dehydrogenase / alcohol dehydrogenase: Mmwyl1_3680; alcohol dehydrogenase, propanol-preferring: Mmwyl1_0234, Mmwyl1_0237, Mmwyl1_1967.
- cis-3-Chloroallyl aldehyde <=> cis-3-Chloroacrylic acid. cis-3-Chloroallyl aldehyde + H2O <=> cis-3-Chloroacrylic acid + 2 H+ (R05238, EC 1.2.1.3). Catalysed by aldehyde dehydrogenase (NAD+): Mmwyl1_3077, Mmwyl1_4166.
- Fluorene <=> Fluoren-9-ol. Fluorene + Oxygen + NADH + H+ <=> Fluoren-9-ol + NAD+ + H2O (R05422, EC 1.14.12.12, 1.14.12.-). Catalysed by naphthalene 1,2-dioxygenase ferredoxin component: Mmwyl1_2671; naphthalene 1,2-dioxygenase ferredoxin reductase component: Mmwyl1_2668.
- Fluorene <=> (+)-(3S,4R)-cis-3,4-Dihydroxy-3,4-dihydrofluorene. Fluorene + Oxygen + NADH + H+ <=> (+)-(3S,4R)-cis-3,4-Dihydroxy-3,4-dihydrofluorene + NAD+ (R05423, EC 1.14.12.12). Catalysed by naphthalene 1,2-dioxygenase ferredoxin component: Mmwyl1_2671; naphthalene 1,2-dioxygenase ferredoxin reductase component: Mmwyl1_2668.
- Ethylbenzene <=> Styrene. Ethylbenzene <=> Styrene + 2 H+ (R05424, EC 1.14.12.12). Catalysed by naphthalene 1,2-dioxygenase ferredoxin component: Mmwyl1_2671; naphthalene 1,2-dioxygenase ferredoxin reductase component: Mmwyl1_2668.
- Phenylacetaldehyde <=> Phenylacetic acid. Phenylacetaldehyde + NAD+ + H2O <=> Phenylacetic acid + NADH + H+ (R02536, EC 1.2.1.39). Catalysed by phenylacetaldehyde dehydrogenase: Mmwyl1_4031.
- Ethylbenzene <=> (S)-1-Phenylethanol. Ethylbenzene + Oxygen + NADH + H+ <=> (S)-1-Phenylethanol + NAD+ + H2O (R05425, EC 1.14.12.12). Catalysed by naphthalene 1,2-dioxygenase ferredoxin component: Mmwyl1_2671; naphthalene 1,2-dioxygenase ferredoxin reductase component: Mmwyl1_2668.
- Acetophenone <=> 2-Hydroxyacetophenone. 2 Acetophenone + Oxygen <=> 2 2-Hydroxyacetophenone (R05427, EC 1.14.12.12). Catalysed by naphthalene 1,2-dioxygenase ferredoxin component: Mmwyl1_2671; naphthalene 1,2-dioxygenase ferredoxin reductase component: Mmwyl1_2668.
- Benzoylacetyl-CoA <=> Benzoyl-CoA. Benzoylacetyl-CoA + CoA <=> Benzoyl-CoA + Acetyl-CoA (R05506, EC 2.3.1.16). Catalysed by acetyl-CoA acyltransferase: Mmwyl1_1579, Mmwyl1_3021.
- (S)-1-Phenylethanol <=> Acetophenone. (S)-1-Phenylethanol + Oxygen + NADH + H+ <=> Acetophenone + NAD+ + 2 H2O (R05426, EC 1.14.12.12). Catalysed by naphthalene 1,2-dioxygenase ferredoxin component: Mmwyl1_2671; naphthalene 1,2-dioxygenase ferredoxin reductase component: Mmwyl1_2668.
- 4-Chlorocatechol <=> 3-Chloro-cis,cis-muconate. 4-Chlorocatechol + Oxygen <=> 3-Chloro-cis,cis-muconate (R04258, EC 1.13.11.1). Catalysed by catechol 1,2-dioxygenase: Mmwyl1_3040.
- Lactoyl-CoA <=> (S)-Lactate. Lactoyl-CoA + Acetate <=> (S)-Lactate + Acetyl-CoA (R05508, EC 2.8.3.1). Catalysed by propionate CoA-transferase: Mmwyl1_3022.
- cis-2-Chloro-4-carboxymethylenebut-2-en-1,4-olide <=> 2-Chloromaleylacetate. cis-2-Chloro-4-carboxymethylenebut-2-en-1,4-olide + H2O <=> 2-Chloromaleylacetate (R05511, EC 3.1.1.45). Catalysed by carboxymethylenebutenolidase: Mmwyl1_2467.
- trans-4-Carboxymethylenebut-2-en-4-olide <=> 2-Maleylacetate. trans-4-Carboxymethylenebut-2-en-4-olide + H2O <=> 2-Maleylacetate (R06838, EC 3.1.1.45). Catalysed by carboxymethylenebutenolidase: Mmwyl1_2467.
- D-Mannonate <=> 2-Dehydro-3-deoxy-D-gluconate. D-Mannonate <=> 2-Dehydro-3-deoxy-D-gluconate + H2O (R05606, EC 4.2.1.8). Catalysed by mannonate dehydratase: Mmwyl1_2778; mannonate dehydratase: Mmwyl1_0037.
- Ferulate <=> Feruloyl-CoA. Ferulate + CoA + ATP <=> Feruloyl-CoA + Products of ATP breakdown (R05744, EC 6.2.1.34). Catalysed by trans-feruloyl-CoA synthase: Mmwyl1_3017.
- 2,5-Dichloro-carboxymethylenebut-2-en-4-olide <=> 2,5-Dichloro-4-oxohex-2-enedioate. 2,5-Dichloro-carboxymethylenebut-2-en-4-olide + H2O <=> 2,5-Dichloro-4-oxohex-2-enedioate (R06835, EC 3.1.1.45). Catalysed by carboxymethylenebutenolidase: Mmwyl1_2467.
- 2,5-Dichloro-4-oxohex-2-enedioate <=> 2-Chloro-3-oxoadipate. 2,5-Dichloro-4-oxohex-2-enedioate + 2 NADH + 2 H+ <=> 2-Chloro-3-oxoadipate + Hydrochloric acid + 2 NAD+ (R06848, EC 1.3.1.32). Catalysed by maleylacetate reductase: Mmwyl1_1418.
- 1-Methylnaphthalene <=> cis-1,2-Dihydroxy-1,2-dihydro-8-methylnaphthalene. 1-Methylnaphthalene + Oxygen + NADH + H+ <=> cis-1,2-Dihydroxy-1,2-dihydro-8-methylnaphthalene + NAD+ (R06909, EC 1.14.12.12). Catalysed by naphthalene 1,2-dioxygenase ferredoxin component: Mmwyl1_2671; naphthalene 1,2-dioxygenase ferredoxin reductase component: Mmwyl1_2668.
- 1-Hydroxymethylnaphthalene <=> 1-Naphthaldehyde. 1-Hydroxymethylnaphthalene + NAD+ <=> 1-Naphthaldehyde + NADH + H+ (R06917, EC 1.1.1.1). Catalysed by S-(hydroxymethyl)glutathione dehydrogenase / alcohol dehydrogenase: Mmwyl1_3680; alcohol dehydrogenase, propanol-preferring: Mmwyl1_0234, Mmwyl1_0237, Mmwyl1_1967.
- (2-Naphthyl)methanol <=> 2-Naphthaldehyde. (2-Naphthyl)methanol + NAD+ <=> 2-Naphthaldehyde + NADH + H+ (R06927, EC 1.1.1.1). Catalysed by S-(hydroxymethyl)glutathione dehydrogenase / alcohol dehydrogenase: Mmwyl1_3680; alcohol dehydrogenase, propanol-preferring: Mmwyl1_0234, Mmwyl1_0237, Mmwyl1_1967.
- (2-Naphthyl)methanol <=> cis-1,2-Dihydroxy-1,2-dihydro-7-hydroxymethylnaphthalene. (2-Naphthyl)methanol + Oxygen + NADH + H+ <=> cis-1,2-Dihydroxy-1,2-dihydro-7-hydroxymethylnaphthalene + NAD+ (R06930, EC 1.14.12.12). Catalysed by naphthalene 1,2-dioxygenase ferredoxin component: Mmwyl1_2671; naphthalene 1,2-dioxygenase ferredoxin reductase component: Mmwyl1_2668.
- 2-Methylnaphthalene <=> cis-1,2-Dihydroxy-1,2-dihydro-7-methylnaphthalene. 2-Methylnaphthalene + Oxygen + NADH + H+ <=> cis-1,2-Dihydroxy-1,2-dihydro-7-methylnaphthalene + NAD+ (R06937, EC 1.14.12.12). Catalysed by naphthalene 1,2-dioxygenase ferredoxin component: Mmwyl1_2671; naphthalene 1,2-dioxygenase ferredoxin reductase component: Mmwyl1_2668.
- 2-Phenylacetamide <=> Phenylacetic acid. 2-Phenylacetamide + H2O <=> Phenylacetic acid + Ammonia (R02540, EC 3.5.1.4). Catalysed by amidase: Mmwyl1_0451, Mmwyl1_3197, Mmwyl1_3827.
- Anthracene <=> Anthracene-cis-1,2-dihydrodiol. Anthracene + Oxygen + NADH + H+ <=> Anthracene-cis-1,2-dihydrodiol + NAD+ (R07704, EC 1.14.12.12). Catalysed by naphthalene 1,2-dioxygenase ferredoxin component: Mmwyl1_2671; naphthalene 1,2-dioxygenase ferredoxin reductase component: Mmwyl1_2668.
- Nitrobenzene <=> Catechol. Nitrobenzene + Oxygen + NADH + H+ <=> Catechol + Nitrite + NAD+ (R07706, EC 1.14.12.23). Catalysed by naphthalene 1,2-dioxygenase ferredoxin component: Mmwyl1_2671; naphthalene 1,2-dioxygenase ferredoxin reductase component: Mmwyl1_2668.
- Benzamide <=> Benzoate. Benzamide + H2O <=> Benzoate + Ammonia (R05590, EC 3.5.1.4). Catalysed by amidase: Mmwyl1_0451, Mmwyl1_3197, Mmwyl1_3827.
- Trinitrotoluene <=> 4-Hydroxylamino-2,6-dinitrotoluene. Trinitrotoluene + 2 NADPH + 2 H+ <=> 4-Hydroxylamino-2,6-dinitrotoluene + 2 NADP+ + H2O (R08014, EC 1.-.-.-). Catalysed by N-ethylmaleimide reductase: Mmwyl1_0217.
- Trinitrotoluene <=> 4-Hydroxylamino-2,6-dinitrotoluene. Trinitrotoluene + 2 NADH + 2 H+ <=> 4-Hydroxylamino-2,6-dinitrotoluene + 2 NAD+ + H2O (R08017, EC 1.-.-.-). Catalysed by N-ethylmaleimide reductase: Mmwyl1_0217.
- Trinitrotoluene <=> 2-Hydroxylamino-4,6-dinitrotoluene. Trinitrotoluene + 2 NADH + 2 H+ <=> 2-Hydroxylamino-4,6-dinitrotoluene + 2 NAD+ + H2O (R08042, EC 1.-.-.-). Catalysed by N-ethylmaleimide reductase: Mmwyl1_0217.
- 3-Fluorocatechol <=> 2-Fluoro-cis,cis-muconate. 3-Fluorocatechol + Oxygen <=> 2-Fluoro-cis,cis-muconate (R08114, EC 1.13.11.1). Catalysed by catechol 1,2-dioxygenase: Mmwyl1_3040.
- 5-Fluoromuconolactone <=> 2-Maleylacetate. 5-Fluoromuconolactone + H2O <=> 2-Maleylacetate + Hydrofluoric acid (R08120, EC 3.1.1.45). Catalysed by carboxymethylenebutenolidase: Mmwyl1_2467.
- 4-Fluorocatechol <=> 3-Fluoro-cis,cis-muconate. 4-Fluorocatechol + Oxygen <=> 3-Fluoro-cis,cis-muconate (R08115, EC 1.13.11.1). Catalysed by catechol 1,2-dioxygenase: Mmwyl1_3040.
- 3-Fluoro-cis,cis-muconate <=> 4-Fluoromuconolactone (R08116, EC 5.5.1.1). Catalysed by muconate cycloisomerase: Mmwyl1_3042.
- 4-Fluoromuconolactone <=> 2-Maleylacetate. 4-Fluoromuconolactone + H2O <=> 2-Maleylacetate + Hydrofluoric acid (R08121, EC 3.1.1.45). Catalysed by carboxymethylenebutenolidase: Mmwyl1_2467.
- 2-Dehydro-3-deoxy-L-fuconate <=> 2,4-Diketo-3-deoxy-L-fuconate. 2-Dehydro-3-deoxy-L-fuconate + NAD+ <=> 2,4-Diketo-3-deoxy-L-fuconate + NADH + H+ (R10690, EC 1.1.1.434). Catalysed by 2-dehydro-3-deoxy-L-fuconate 4-dehydrogenase: Mmwyl1_0865.
- Tetrachlorocatechol <=> Tetrachloro-cis,cis-muconate. Tetrachlorocatechol + Oxygen <=> Tetrachloro-cis,cis-muconate (R09134, EC 1.13.11.1). Catalysed by catechol 1,2-dioxygenase: Mmwyl1_3040.
- 2,3,5-Trichlorodienelactone <=> 2,3,5-Trichloromaleylacetate. 2,3,5-Trichlorodienelactone + H2O <=> 2,3,5-Trichloromaleylacetate (R09136, EC 3.1.1.45). Catalysed by carboxymethylenebutenolidase: Mmwyl1_2467.
- 2,3,5-Trichloromaleylacetate <=> 2,4-Dichloro-3-oxoadipate. 2,3,5-Trichloromaleylacetate + 2 NADH + 2 H+ <=> 2,4-Dichloro-3-oxoadipate + 2 NAD+ + Hydrochloric acid (R09137, EC 1.3.1.32). Catalysed by maleylacetate reductase: Mmwyl1_1418.
- 2,3,5-Trichloromaleylacetate <=> 2,4-Dichloro-3-oxoadipate. 2,3,5-Trichloromaleylacetate + 2 NADPH + 2 H+ <=> 2,4-Dichloro-3-oxoadipate + 2 NADP+ + Hydrochloric acid (R09138, EC 1.3.1.32). Catalysed by maleylacetate reductase: Mmwyl1_1418.
- Benzo[a]pyrene <=> Benzo[a]pyrene-cis-9,10-dihydrodiol. Benzo[a]pyrene + Oxygen + NADH + H+ <=> Benzo[a]pyrene-cis-9,10-dihydrodiol + NAD+ (R09159, EC 1.14.12.12). Catalysed by naphthalene 1,2-dioxygenase ferredoxin component: Mmwyl1_2671; naphthalene 1,2-dioxygenase ferredoxin reductase component: Mmwyl1_2668.
- 3-Chloro-2-methyldienelactone <=> 3-Chloro-2-methylmaleylacetate. 3-Chloro-2-methyldienelactone + H2O <=> 3-Chloro-2-methylmaleylacetate (R09220, EC 3.1.1.45). Catalysed by carboxymethylenebutenolidase: Mmwyl1_2467.
- 2-Chloro-5-methyl-cis-dienelactone <=> 2-Chloro-5-methylmaleylacetate. 2-Chloro-5-methyl-cis-dienelactone + H2O <=> 2-Chloro-5-methylmaleylacetate (R09222, EC 3.1.1.45). Catalysed by carboxymethylenebutenolidase: Mmwyl1_2467.
- 2-Chloro-5-methylmaleylacetate <=> 5-Methylmaleylacetate. 2-Chloro-5-methylmaleylacetate + NADH + H+ <=> 5-Methylmaleylacetate + NAD+ + Hydrochloric acid (R09223, EC 1.3.1.32). Catalysed by maleylacetate reductase: Mmwyl1_1418.
- 5-Methylmaleylacetate <=> 2-Methyl-3-oxoadipate. 5-Methylmaleylacetate + NADH + H+ <=> 2-Methyl-3-oxoadipate + NAD+ (R09224, EC 1.3.1.32). Catalysed by maleylacetate reductase: Mmwyl1_1418.
- 2,4-Dinitrotoluene <=> 4-Methyl-5-nitrocatechol. 2,4-Dinitrotoluene + NADH + Oxygen + H+ <=> 4-Methyl-5-nitrocatechol + NAD+ + Nitrite (R09233, EC 1.14.12.24). Catalysed by naphthalene 1,2-dioxygenase ferredoxin component: Mmwyl1_2671; naphthalene 1,2-dioxygenase ferredoxin reductase component: Mmwyl1_2668.
- 3-O-Methylgallate <=> 2-Pyrone-4,6-dicarboxylate. 3-O-Methylgallate + Oxygen <=> 2-Pyrone-4,6-dicarboxylate + Methanol (R04280, EC 1.13.11.8). Catalysed by protocatechuate 4,5-dioxygenase, alpha chain: Mmwyl1_0508, Mmwyl1_3921, Mmwyl1_3939; protocatechuate 4,5-dioxygenase, beta chain: Mmwyl1_0509, Mmwyl1_3920, Mmwyl1_3938.
- Gallate <=> (1E)-4-Oxobut-1-ene-1,2,4-tricarboxylate. Gallate + Oxygen <=> (1E)-4-Oxobut-1-ene-1,2,4-tricarboxylate (R09565, EC 1.13.11.8). Catalysed by protocatechuate 4,5-dioxygenase, alpha chain: Mmwyl1_0508, Mmwyl1_3921, Mmwyl1_3939; protocatechuate 4,5-dioxygenase, beta chain: Mmwyl1_0509, Mmwyl1_3920, Mmwyl1_3938.
- 3-O-Methylgallate <=> 4-Carboxy-2-hydroxy-6-methoxy-6-oxohexa-2,4-dienoate. 3-O-Methylgallate + Oxygen <=> 4-Carboxy-2-hydroxy-6-methoxy-6-oxohexa-2,4-dienoate (R09272, EC 1.13.11.8). Catalysed by protocatechuate 4,5-dioxygenase, alpha chain: Mmwyl1_0508, Mmwyl1_3921, Mmwyl1_3939; protocatechuate 4,5-dioxygenase, beta chain: Mmwyl1_0509, Mmwyl1_3920, Mmwyl1_3938.
- 1D-chiro-Inositol <=> 1-Keto-D-chiro-inositol. 1D-chiro-Inositol + NAD+ <=> 1-Keto-D-chiro-inositol + NADH + H+ (R09951, EC 1.1.1.369). Catalysed by myo-inositol 2-dehydrogenase / D-chiro-inositol 1-dehydrogenase: Mmwyl1_1599.
- Oxamate <=> Ammonia + Oxalate. Oxamate + H2O <=> Oxalate + Ammonia (R11617, EC 3.5.1.126). Catalysed by oxamate amidohydrolase: Mmwyl1_0452.
- 3,24-Dioxocholest-4-en-26-oyl-CoA <=> 3-Oxochol-4-en-24-oyl-CoA. 3,24-Dioxocholest-4-en-26-oyl-CoA + CoA <=> 3-Oxochol-4-en-24-oyl-CoA + Propanoyl-CoA (R13467, EC 2.3.1.16). Catalysed by acetyl-CoA acyltransferase: Mmwyl1_1579, Mmwyl1_3021.
- 3,22-Dioxochol-4-en-24-oyl-CoA <=> 3-Oxopregnene-20-carboxyl-CoA. 3,22-Dioxochol-4-en-24-oyl-CoA + CoA <=> 3-Oxopregnene-20-carboxyl-CoA + Acetyl-CoA (R13471, EC 2.3.1.16). Catalysed by acetyl-CoA acyltransferase: Mmwyl1_1579, Mmwyl1_3021.
- 3-[(3aS,4S,5R,7aS)-5-Hydroxy-7a-methyl-1-oxooctahydro-1H-inden-4-yl]-3-oxopropanoyl-CoA <=> (3aS,4S,5R,7aS)-5-Hydroxy-7a-methyl-1-oxooctahydro-1H-indene-4-carboxyl-CoA + Acetyl-CoA. 3-[(3aS,4S,5R,7aS)-5-Hydroxy-7a-methyl-1-oxooctahydro-1H-inden-4-yl]-3-oxopropanoyl-CoA + CoA <=> (3aS,4S,5R,7aS)-5-Hydroxy-7a-methyl-1-oxooctahydro-1H-indene-4-carboxyl-CoA + Acetyl-CoA (R13479, EC 2.3.1.16). Catalysed by acetyl-CoA acyltransferase: Mmwyl1_1579, Mmwyl1_3021.
- 9-Carboxy-6-methyl-3,7-dioxononanoyl-CoA <=> 7-Carboxy-4-methyl-5-oxoheptanoyl-CoA. 9-Carboxy-6-methyl-3,7-dioxononanoyl-CoA + CoA <=> 7-Carboxy-4-methyl-5-oxoheptanoyl-CoA + Acetyl-CoA (R13483, EC 2.3.1.16). Catalysed by acetyl-CoA acyltransferase: Mmwyl1_1579, Mmwyl1_3021.

Other genes on the map:
- Mmwyl1_1875: RbsD or FucU transport [K02431; EC 5.1.3.29]
- Mmwyl1_0780: Cupin 2 conserved barrel domain protein [K26933; EC 4.2.99.25]

Modules complete in this genome:
- Ectoine biosynthesis, aspartate => ectoine (M00033)
- Pentose phosphate pathway, non-oxidative phase, fructose-6P => ribose-5P (M00007)
- Homoprotocatechuate degradation, homoprotocatechuate => 2-oxohept-3-enedioate (M00533)
- Catechol ortho-cleavage, catechol => 3-oxoadipate (M00568)
- Phosphate acetyltransferase-acetate kinase pathway, acetyl-CoA => acetate (M00579)
- Salicylate degradation, salicylate => gentisate (M00638)
- Dimethylsulfoniopropionate (DMSP) degradation, cleavage pathway, DMSP => acetyl-CoA (M00991)
- Methylcitrate cycle (M00982)
